Core_model_1_0_0_alpha (Subasree514/Flux_Simulations): cyanatedegradation
Organism: an organism or community that the file does not name
3 reactions.

reaction | equation | compartment | EC | gene rule | PMID
RXN0-5224:NIL | H2O + CARBON-DIOXIDE ⇌ H2CO3 + H+ | cytoplasm | 4.2.1.1 | - | -
RXN0-5224:NIL | H2O + CARBON-DIOXIDE ⇌ H+ + H2CO3 | mitochondrion | 4.2.1.1 | - | -
RXN0-5224:NIL | H2O + CARBON-DIOXIDE ⇌ H2CO3 + H+ | plastid | 4.2.1.1 | - | -